Glycerophospholipid metabolism in Haemophilus influenzae 7P49H1 (part 1 of 2)
Subsystem of AGORA2 Haemophilus influenzae 7P49H1, a genome-scale metabolic model of Haemophilus influenzae 7P49H1, version 2.01. It holds 175 reactions and 18 genes.
Reactions are grouped by the subsystem they have in other AGORA2 strains.

1. 14-methyl-hexa-decanoyl-ACP[acyl-carrier-protein] transferase, EC 2.3.1.180
   14-methyl-hexa-decanoyl-ACP + CoA <-> acyl carrier protein + fa12coa,Anteiso-C17:0 CoA Anteisoheptadecanoyl-CoA  (cytoplasm)
   Genes: CGSHI7P49H1_RS01310

2. 2-methylbutanoyl-CoA[acyl-carrier-protein] transferase, EC 2.3.1.180
   2-methylbutanoyl-CoA(4-) + acyl carrier protein <-> 2-methylbutanoyl-ACP,2-methylbutyryl-ACP + CoA  (cytoplasm)
   Genes: CGSHI7P49H1_RS01310

3. 12-methyl-tetra-decanoyl-ACP[acyl-carrier-protein] transferase, EC 2.3.1.180
   12-methyl-tetra-decanoyl-ACP + CoA <-> acyl carrier protein + fa4coa,Anteiso-C15:0 CoA Anteisopentadecanoyl-CoA  (cytoplasm)
   Genes: CGSHI7P49H1_RS01310

4. 2-methylpropionyl-CoA[acyl-carrier-protein] transferase, EC 2.3.1.180
   acyl carrier protein + isobutyryl-CoA(4-) <-> 2-methylpropionyl-ACP,isobutyryl-ACP + CoA  (cytoplasm)
   Genes: CGSHI7P49H1_RS01310

5. 14-methyl-pentadecanoyl-ACP[acyl-carrier-protein] transferase, EC 2.3.1.180
   14-methyl-pentadecanoyl-ACP + CoA <-> acyl carrier protein + fa6coa,Iso-C16:0 CoA Isohexadecanoyl-CoA  (cytoplasm)
   Genes: CGSHI7P49H1_RS01310

6. 15-methyl-hexa-decanoyl-ACP[acyl-carrier-protein] transferase, EC 2.3.1.180
   15-methyl-hexa-decanoyl-ACP + CoA <-> acyl carrier protein + fa11coa, Iso-C17:0 CoA Isoheptadecanoyl-CoA  (cytoplasm)
   Genes: CGSHI7P49H1_RS01310

7. 13-methyl-tetra-decanoyl-ACP[acyl-carrier-protein] transferase, EC 2.3.1.180
   13-methyl-tetra-decanoyl-ACP + CoA <-> acyl carrier protein + fa3coa,Iso-C15:0 CoA Isopentadecanoyl-CoA  (cytoplasm)
   Genes: CGSHI7P49H1_RS01310

8. 12-methyl-tridecanoyl-ACP[acyl-carrier-protein] transferase, EC 2.3.1.180
   12-methyl-tridecanoyl-ACP + CoA <-> acyl carrier protein + fa1coa,Iso-C14:0 CoA Isotetradecanoyl-CoA  (cytoplasm)
   Genes: CGSHI7P49H1_RS01310

9. 3-methylbutanoyl-CoA[acyl-carrier-protein] transferase, EC 2.3.1.180
   acyl carrier protein + Isovaleryl-CoA <-> 3-methylbutanoyl-ACP,isovaleryl-ACP + CoA  (cytoplasm)
   Genes: CGSHI7P49H1_RS01310

10. hexadecanoyl-ACP[acyl-carrier-protein] transferase, EC 2.3.1.180
   CoA + Palmitoyl-ACP (n-C16:0ACP) <-> acyl carrier protein + Palmitoyl-CoA (n-C16:0CoA)  (cytoplasm)
   Genes: CGSHI7P49H1_RS01310

11. stearyl-ACP[acyl-carrier-protein] transferase, EC 2.3.1.180
   CoA + Octadecanoyl-ACP (n-C18:0ACP) <-> acyl carrier protein + Stearoyl-CoA (n-C18:0CoA)  (cytoplasm)
   Genes: CGSHI7P49H1_RS01310

12. tetradecanoyl-ACP[acyl-carrier-protein] transferase, EC 2.3.1.180
   CoA + Myristoyl-ACP (n-C14:0ACP) <-> acyl carrier protein + Tetradecanoyl-CoA (n-C14:0CoA)  (cytoplasm)
   Genes: CGSHI7P49H1_RS01310

13. myristoyl-1-acylglycerol-3-phosphate O-acyltransferase, EC 2.3.1.51
   1-tetradecanoyl-sn-glycerol 3-phosphate + Tetradecanoyl-CoA (n-C14:0CoA) -> CoA + 1,2-ditetradecanoyl-sn-glycerol 3-phosphate  (cytoplasm)
   Genes: CGSHI7P49H1_RS08645

14. CDP-diacylglycerol synthetase (n-C14:0), EC 2.7.7.41
   CTP + H+ + 1,2-ditetradecanoyl-sn-glycerol 3-phosphate -> CDP-1,2-ditetradecanoylglycerol + Diphosphate  (cytoplasm)
   Genes: CGSHI7P49H1_RS07705

15. Phosphatidylglycerol synthase (n-C14:0), EC 2.7.8.5
   CDP-1,2-ditetradecanoylglycerol + Glycerol 3-phosphate -> CMP + H+ + Phosphatidylglycerophosphate (ditetradecanoyl, n-C14:0)  (cytoplasm)
   Genes: CGSHI7P49H1_RS01470

16. phosphatidylglycerol phosphate phosphatase (n-C14:0), EC 3.1.3.27
   H2O + Phosphatidylglycerophosphate (ditetradecanoyl, n-C14:0) -> Phosphatidylglycerol (ditetradecanoyl, n-C14:0) + phosphate  (cytoplasm)
   Genes: CGSHI7P49H1_RS00410 or CGSHI7P49H1_RS00755

17. Phosphatidylserine syntase (n-C14:0), EC 2.7.8.8
   CDP-1,2-ditetradecanoylglycerol + L-serine -> CMP + H+ + phosphatidylserine (ditetradecanoyl, n-C14:0)  (cytoplasm)
   Genes: CGSHI7P49H1_RS05040

18. Phosphatidylserine decarboxylase (n-C14:0), EC 4.1.1.65
   H+ + phosphatidylserine (ditetradecanoyl, n-C14:0) -> CO2 + phosphatidylethanolamine (ditetradecanoyl, n-C14:0)  (cytoplasm)
   Genes: CGSHI7P49H1_RS01290

19. stearoyl-1-acylglycerol-3-phosphate O-acyltransferase, EC 2.3.1.51
   1-octadecanoyl-sn-glycerol 3-phosphate + Stearoyl-CoA (n-C18:0CoA) -> CoA + 1,2-dioctadecanoyl-sn-glycerol 3-phosphate  (cytoplasm)
   Genes: CGSHI7P49H1_RS08645

20. CDP-diacylglycerol synthetase (n-C18:0), EC 2.7.7.41
   CTP + H+ + 1,2-dioctadecanoyl-sn-glycerol 3-phosphate -> CDP-1,2-dioctadecanoylglycerol + Diphosphate  (cytoplasm)
   Genes: CGSHI7P49H1_RS07705

21. Phosphatidylglycerol synthase (n-C18:0), EC 2.7.8.5
   CDP-1,2-dioctadecanoylglycerol + Glycerol 3-phosphate -> CMP + H+ + Phosphatidylglycerophosphate (dioctadecanoyl, n-C18:0)  (cytoplasm)
   Genes: CGSHI7P49H1_RS01470

22. phosphatidylglycerol phosphate phosphatase (n-C18:0), EC 3.1.3.27
   H2O + Phosphatidylglycerophosphate (dioctadecanoyl, n-C18:0) -> Phosphatidylglycerol (dioctadecanoyl, n-C18:0) + phosphate  (cytoplasm)
   Genes: CGSHI7P49H1_RS00410 or CGSHI7P49H1_RS00755

23. stearoyl-cardiolipin synthase, EC 2.7.8.-
   2 Phosphatidylglycerol (dioctadecanoyl, n-C18:0) <-> cardiolipin (tetraoctadecanoyl, n-C18:0) + Glycerol  (cytoplasm)

24. anteisoheptadecanoyl-cardiolipin synthase, EC 2.7.8.-
   2 Phosphatidylglycerol (14-methyl-hexadecanoyl, anteiso-C17) <-> cardiolipin (14-methyl-hexadecanoyl, anteiso-C17) + Glycerol  (cytoplasm)

25. isoheptadecanoyl-cardiolipin synthase, EC 2.7.8.-
   2 Phosphatidylglycerol (15-methyl-hexadecanoyl, iso-C17) <-> cardiolipin (15-methyl-hexadecanoyl, iso-C17) + Glycerol  (cytoplasm)

26. Glycerol Kinase, EC 2.7.1.30
   ATP + Glycerol -> ADP + Glycerol 3-phosphate + H+  (cytoplasm)
   Genes: CGSHI7P49H1_RS01655

27. glycerol-3-phosphate acyltransferase (C12:0), EC 2.3.1.15
   Dodecanoyl-ACP (n-C12:0ACP) + Glycerol 3-phosphate -> 1-acyl-sn-glycerol 3-phosphate(2-) + acyl carrier protein  (cytoplasm)
   Genes: CGSHI7P49H1_RS08570 or (unknown gene and CGSHI7P49H1_RS05855)

28. 1-tetradecanoyl-sn-glycerol 3-phosphate O-acyltransferase (n-C12:0), EC 2.3.1.51
   1-acyl-sn-glycerol 3-phosphate(2-) + Dodecanoyl-ACP (n-C12:0ACP) -> acyl carrier protein + 1,2-didodecanoyl-sn-glycerol 3-phosphate  (cytoplasm)
   Genes: CGSHI7P49H1_RS08645

29. CDP-diacylglycerol synthetase (n-C12:0), EC 2.7.7.41
   CTP + H+ + 1,2-didodecanoyl-sn-glycerol 3-phosphate -> CDP-1,2-didodecanoylglycerol + Diphosphate  (cytoplasm)
   Genes: CGSHI7P49H1_RS07705

30. Phosphatidylglycerol synthase (n-C12:0), EC 2.7.8.5
   CDP-1,2-didodecanoylglycerol + Glycerol 3-phosphate -> CMP + H+ + Phosphatidylglycerophosphate (didodecanoyl, n-C12:0)  (cytoplasm)
   Genes: CGSHI7P49H1_RS01470

31. phosphatidylglycerol phosphate phosphatase (n-C14:0), EC 3.1.3.27
   H2O + Phosphatidylglycerophosphate (didodecanoyl, n-C12:0) -> Phosphatidylglycerol (didodecanoyl, n-C12:0) + phosphate  (cytoplasm)
   Genes: CGSHI7P49H1_RS00410 or CGSHI7P49H1_RS00755

32. Phosphatidylserine syntase (n-C12:0), EC 2.7.8.8
   CDP-1,2-didodecanoylglycerol + L-serine -> CMP + H+ + phosphatidylserine (didodecanoyl, n-C12:0)  (cytoplasm)
   Genes: CGSHI7P49H1_RS05040

33. Phosphatidylserine decarboxylase (n-C12:0), EC 4.1.1.65
   H+ + phosphatidylserine (didodecanoyl, n-C12:0) -> CO2 + phosphatidylethanolamine (didodecanoyl, n-C12:0)  (cytoplasm)
   Genes: CGSHI7P49H1_RS01290

34. Lysophospholipase L1 (2-acylglycerophosphotidate, n-C12:0), EC 3.1.1.5
   1-acyl-sn-glycerol 3-phosphate(2-) + H2O -> laurate + Glycerol 3-phosphate + H+  (cytoplasm)
   Genes: CGSHI7P49H1_RS00550

35. glycerol-3-phosphate acyltransferase (C14:0), EC 2.3.1.15
   Glycerol 3-phosphate + Myristoyl-ACP (n-C14:0ACP) -> 1-tetradecanoyl-sn-glycerol 3-phosphate + acyl carrier protein  (cytoplasm)
   Genes: CGSHI7P49H1_RS08570 or (unknown gene and CGSHI7P49H1_RS05855)

36. 1-tetradecanoyl-sn-glycerol 3-phosphate O-acyltransferase (n-C14:0), EC 2.3.1.51
   1-tetradecanoyl-sn-glycerol 3-phosphate + Myristoyl-ACP (n-C14:0ACP) -> acyl carrier protein + 1,2-ditetradecanoyl-sn-glycerol 3-phosphate  (cytoplasm)
   Genes: CGSHI7P49H1_RS08645

37. Lysophospholipase L1 (2-acylglycerophosphotidate, n-C14:0), EC 3.1.1.5
   1-tetradecanoyl-sn-glycerol 3-phosphate + H2O -> Glycerol 3-phosphate + H+ + tetradecanoate (n-C14:0)  (cytoplasm)
   Genes: CGSHI7P49H1_RS00550

38. glycerol-3-phosphate acyltransferase (C14:1), EC 2.3.1.15
   Glycerol 3-phosphate + cis-tetradec-7-enoyl-[acyl-carrier protein] (n-C14:1) -> 1-tetradec-7-enoyl-sn-glycerol 3-phosphate + acyl carrier protein  (cytoplasm)
   Genes: CGSHI7P49H1_RS08570 or (unknown gene and CGSHI7P49H1_RS05855)

39. 1-tetradec-7-enoyl-sn-glycerol 3-phosphate O-acyltransferase (n-C14:1), EC 2.3.1.51
   1-tetradec-7-enoyl-sn-glycerol 3-phosphate + cis-tetradec-7-enoyl-[acyl-carrier protein] (n-C14:1) -> acyl carrier protein + 1,2-ditetradec-7-enoyl-sn-glycerol 3-phosphate  (cytoplasm)
   Genes: CGSHI7P49H1_RS08645

40. CDP-diacylglycerol synthetase (n-C14:1), EC 2.7.7.41
   CTP + H+ + 1,2-ditetradec-7-enoyl-sn-glycerol 3-phosphate -> CDP-1,2-ditetradec-7-enoylglycerol + Diphosphate  (cytoplasm)
   Genes: CGSHI7P49H1_RS07705

41. Phosphatidylglycerol synthase (n-C14:1), EC 2.7.8.5
   CDP-1,2-ditetradec-7-enoylglycerol + Glycerol 3-phosphate -> CMP + H+ + Phosphatidylglycerophosphate (ditetradec-7-enoyl, n-C14:1)  (cytoplasm)
   Genes: CGSHI7P49H1_RS01470

42. phosphatidylglycerol phosphate phosphatase (n-C14:1), EC 3.1.3.27
   H2O + Phosphatidylglycerophosphate (ditetradec-7-enoyl, n-C14:1) -> Phosphatidylglycerol (ditetradec-7-enoyl, n-C14:1) + phosphate  (cytoplasm)
   Genes: CGSHI7P49H1_RS00410 or CGSHI7P49H1_RS00755

43. Phosphatidylserine syntase (n-C14:1), EC 2.7.8.8
   CDP-1,2-ditetradec-7-enoylglycerol + L-serine -> CMP + H+ + phosphatidylserine (ditetradec-7-enoyl, n-C14:1)  (cytoplasm)
   Genes: CGSHI7P49H1_RS05040

44. Phosphatidylserine decarboxylase (n-C14:1), EC 4.1.1.65
   H+ + phosphatidylserine (ditetradec-7-enoyl, n-C14:1) -> CO2 + phosphatidylethanolamine (ditetradec-7-enoyl, n-C14:1)  (cytoplasm)
   Genes: CGSHI7P49H1_RS01290

45. Lysophospholipase L1 (2-acylglycerophosphotidate, n-C14:1), EC 3.1.1.5
   1-tetradec-7-enoyl-sn-glycerol 3-phosphate + H2O -> Glycerol 3-phosphate + H+ + tetradecenoate (n-C14:1)  (cytoplasm)
   Genes: CGSHI7P49H1_RS00550

46. glycerol-3-phosphate acyltransferase (C16:0), EC 2.3.1.15
   Glycerol 3-phosphate + Palmitoyl-ACP (n-C16:0ACP) -> 1-hexadecanoyl-sn-glycerol 3-phosphate + acyl carrier protein  (cytoplasm)
   Genes: CGSHI7P49H1_RS08570 or (unknown gene and CGSHI7P49H1_RS05855)

47. palmitoyl-1-acylglycerol-3-phosphate O-acyltransferase, EC 2.3.1.51
   1-hexadecanoyl-sn-glycerol 3-phosphate + Palmitoyl-CoA (n-C16:0CoA) -> CoA + 1,2-dihexadecanoyl-sn-glycerol 3-phosphate  (cytoplasm)
   Genes: CGSHI7P49H1_RS08645

48. CDP-diacylglycerol synthetase (n-C16:0), EC 2.7.7.41
   CTP + H+ + 1,2-dihexadecanoyl-sn-glycerol 3-phosphate -> CDP-1,2-dihexadecanoylglycerol + Diphosphate  (cytoplasm)
   Genes: CGSHI7P49H1_RS07705

49. Phosphatidylglycerol synthase (n-C16:0), EC 2.7.8.5
   CDP-1,2-dihexadecanoylglycerol + Glycerol 3-phosphate -> CMP + H+ + Phosphatidylglycerophosphate (dihexadecanoyl, n-C16:0)  (cytoplasm)
   Genes: CGSHI7P49H1_RS01470

50. phosphatidylglycerol phosphate phosphatase (n-C16:0), EC 3.1.3.27
   H2O + Phosphatidylglycerophosphate (dihexadecanoyl, n-C16:0) -> Phosphatidylglycerol (dihexadecanoyl, n-C16:0) + phosphate  (cytoplasm)
   Genes: CGSHI7P49H1_RS00410 or CGSHI7P49H1_RS00755

51. Phosphatidylserine syntase (n-C16:0), EC 2.7.8.8
   CDP-1,2-dihexadecanoylglycerol + L-serine -> CMP + H+ + phosphatidylserine (dihexadecanoyl, n-C16:0)  (cytoplasm)
   Genes: CGSHI7P49H1_RS05040

52. Phosphatidylserine decarboxylase (n-C16:0), EC 4.1.1.65
   H+ + phosphatidylserine (dihexadecanoyl, n-C16:0) -> CO2 + phosphatidylethanolamine (dihexadecanoyl, n-C16:0)  (cytoplasm)
   Genes: CGSHI7P49H1_RS01290

53. 1-hexadecanoyl-sn-glycerol 3-phosphate O-acyltransferase (n-C16:0), EC 2.3.1.51
   1-hexadecanoyl-sn-glycerol 3-phosphate + Palmitoyl-ACP (n-C16:0ACP) -> acyl carrier protein + 1,2-dihexadecanoyl-sn-glycerol 3-phosphate  (cytoplasm)
   Genes: CGSHI7P49H1_RS08645

54. Lysophospholipase L1 (2-acylglycerophosphotidate, n-C16:0), EC 3.1.1.5
   1-hexadecanoyl-sn-glycerol 3-phosphate + H2O -> Glycerol 3-phosphate + H+ + Hexadecanoate (n-C16:0)  (cytoplasm)
   Genes: CGSHI7P49H1_RS00550

55. glycerol-3-phosphate acyltransferase (C16:1), EC 2.3.1.15
   Glycerol 3-phosphate + cis-hexadec-9-enoyl-[acyl-carrier protein] (n-C16:1) -> 1-hexadec-9-enoyl-sn-glycerol 3-phosphate + acyl carrier protein  (cytoplasm)
   Genes: CGSHI7P49H1_RS08570 or (unknown gene and CGSHI7P49H1_RS05855)

56. 1-hexadec-7-enoyl-sn-glycerol 3-phosphate O-acyltransferase (n-C16:1), EC 2.3.1.51
   1-hexadec-9-enoyl-sn-glycerol 3-phosphate + cis-hexadec-9-enoyl-[acyl-carrier protein] (n-C16:1) -> acyl carrier protein + 1,2-dihexadec-9-enoyl-sn-glycerol 3-phosphate  (cytoplasm)
   Genes: CGSHI7P49H1_RS08645

57. CDP-diacylglycerol synthetase (n-C16:1), EC 2.7.7.41
   CTP + H+ + 1,2-dihexadec-9-enoyl-sn-glycerol 3-phosphate -> CDP-1,2-dihexadec-9-enoylglycerol + Diphosphate  (cytoplasm)
   Genes: CGSHI7P49H1_RS07705

58. Phosphatidylglycerol synthase (n-C16:1), EC 2.7.8.5
   CDP-1,2-dihexadec-9-enoylglycerol + Glycerol 3-phosphate -> CMP + H+ + Phosphatidylglycerophosphate (dihexadec-9-enoyl, n-C16:1)  (cytoplasm)
   Genes: CGSHI7P49H1_RS01470

59. phosphatidylglycerol phosphate phosphatase (n-C16:1), EC 3.1.3.27
   H2O + Phosphatidylglycerophosphate (dihexadec-9-enoyl, n-C16:1) -> Phosphatidylglycerol (dihexadec-9-enoyl, n-C16:1) + phosphate  (cytoplasm)
   Genes: CGSHI7P49H1_RS00410 or CGSHI7P49H1_RS00755

60. Phosphatidylserine syntase (n-C16:1), EC 2.7.8.8
   CDP-1,2-dihexadec-9-enoylglycerol + L-serine -> CMP + H+ + phosphatidylserine (dihexadec-9-enoyl, n-C16:1)  (cytoplasm)
   Genes: CGSHI7P49H1_RS05040

61. Phosphatidylserine decarboxylase (n-C16:1), EC 4.1.1.65
   H+ + phosphatidylserine (dihexadec-9-enoyl, n-C16:1) -> CO2 + phosphatidylethanolamine (dihexadec-9enoyl, n-C16:1)  (cytoplasm)
   Genes: CGSHI7P49H1_RS01290

62. Lysophospholipase L1 (2-acylglycerophosphotidate, n-C16:1), EC 3.1.1.5
   1-hexadec-9-enoyl-sn-glycerol 3-phosphate + H2O -> Glycerol 3-phosphate + H+ + Hexadecenoate (n-C16:1)  (cytoplasm)
   Genes: CGSHI7P49H1_RS00550

63. glycerol-3-phosphate acyltransferase (C18:0), EC 2.3.1.15
   Glycerol 3-phosphate + Octadecanoyl-ACP (n-C18:0ACP) -> 1-octadecanoyl-sn-glycerol 3-phosphate + acyl carrier protein  (cytoplasm)
   Genes: CGSHI7P49H1_RS08570 or (unknown gene and CGSHI7P49H1_RS05855)

64. 1-octadecanoyl-sn-glycerol 3-phosphate O-acyltransferase (n-C18:0), EC 2.3.1.51
   1-octadecanoyl-sn-glycerol 3-phosphate + Octadecanoyl-ACP (n-C18:0ACP) -> acyl carrier protein + 1,2-dioctadecanoyl-sn-glycerol 3-phosphate  (cytoplasm)
   Genes: CGSHI7P49H1_RS08645

65. Lysophospholipase L1 (2-acylglycerophosphotidate, n-C18:0), EC 3.1.1.5
   1-octadecanoyl-sn-glycerol 3-phosphate + H2O -> Glycerol 3-phosphate + H+ + octadecanoate (n-C18:0)  (cytoplasm)
   Genes: CGSHI7P49H1_RS00550

66. glycerol-3-phosphate acyltransferase (C18:1), EC 2.3.1.15
   Glycerol 3-phosphate + cis-octadec-11-enoyl-[acyl-carrier protein] (n-C18:1) -> 1-octadec-11-enoyl-sn-glycerol 3-phosphate + acyl carrier protein  (cytoplasm)
   Genes: CGSHI7P49H1_RS08570 or (CGSHI7P49H1_RS05855 and unknown gene)

67. 1-octadec-7-enoyl-sn-glycerol 3-phosphate O-acyltransferase (n-C18:1), EC 2.3.1.51
   1-octadec-11-enoyl-sn-glycerol 3-phosphate + cis-octadec-11-enoyl-[acyl-carrier protein] (n-C18:1) -> acyl carrier protein + 1,2-dioctadec-11-enoyl-sn-glycerol 3-phosphate  (cytoplasm)
   Genes: CGSHI7P49H1_RS08645

68. CDP-diacylglycerol synthetase (n-C18:1), EC 2.7.7.41
   CTP + H+ + 1,2-dioctadec-11-enoyl-sn-glycerol 3-phosphate -> CDP-1,2-dioctadec-11-enoylglycerol + Diphosphate  (cytoplasm)
   Genes: CGSHI7P49H1_RS07705

69. Phosphatidylglycerol synthase (n-C18:1), EC 2.7.8.5
   CDP-1,2-dioctadec-11-enoylglycerol + Glycerol 3-phosphate -> CMP + H+ + Phosphatidylglycerophosphate (dioctadec-11-enoyl, n-C18:1)  (cytoplasm)
   Genes: CGSHI7P49H1_RS01470

70. phosphatidylglycerol phosphate phosphatase (n-C18:1), EC 3.1.3.27
   H2O + Phosphatidylglycerophosphate (dioctadec-11-enoyl, n-C18:1) -> Phosphatidylglycerol (dioctadec-11-enoyl, n-C18:1) + phosphate  (cytoplasm)
   Genes: CGSHI7P49H1_RS00410 or CGSHI7P49H1_RS00755

71. Phosphatidylserine syntase (n-C18:1), EC 2.7.8.8
   CDP-1,2-dioctadec-11-enoylglycerol + L-serine -> CMP + H+ + phosphatidylserine (dioctadec-11-enoyl, n-C18:1)  (cytoplasm)
   Genes: CGSHI7P49H1_RS05040

72. Phosphatidylserine decarboxylase (n-C18:1), EC 4.1.1.65
   H+ + phosphatidylserine (dioctadec-11-enoyl, n-C18:1) -> CO2 + phosphatidylethanolamine (dioctadec-11-enoyl, n-C18:1)  (cytoplasm)
   Genes: CGSHI7P49H1_RS01290

73. Lysophospholipase L1 (2-acylglycerophosphotidate, n-C18:1), EC 3.1.1.5
   1-octadec-11-enoyl-sn-glycerol 3-phosphate + H2O -> Glycerol 3-phosphate + H+ + octadecenoate (n-C18:1)  (cytoplasm)
   Genes: CGSHI7P49H1_RS00550

74. anteisopentadecanoyl-glycerol-3-phosphate O-acyltransferase, EC 2.3.1.15
   fa4coa,Anteiso-C15:0 CoA Anteisopentadecanoyl-CoA + Glycerol 3-phosphate + H+ -> 1-anteisopentadecanoyl-sn-glycerol 3-phosphate (12-methyl-tetradecanoyl, anteiso-C15) + CoA  (cytoplasm)
   Genes: CGSHI7P49H1_RS08570 or (unknown gene and CGSHI7P49H1_RS05855)

75. anteisopentadecanoyl-1-acylglycerol-3-phosphate O-acyltransferase, EC 2.3.1.51
   1-anteisopentadecanoyl-sn-glycerol 3-phosphate (12-methyl-tetradecanoyl, anteiso-C15) + fa4coa,Anteiso-C15:0 CoA Anteisopentadecanoyl-CoA -> CoA + H+ + 1,2-dianteisopentadecanoyl-sn-glycerol 3-phosphate (12-methyl-tetradecanoyl, anteiso-C15)  (cytoplasm)
   Genes: CGSHI7P49H1_RS08645

76. anteisopentadecanoyl-phosphatidate cytidylyltransferase, EC 2.7.7.41
   CTP + H+ + 1,2-dianteisopentadecanoyl-sn-glycerol 3-phosphate (12-methyl-tetradecanoyl, anteiso-C15) -> CDP-1,2-dianteisopentadecanoylglycerol (12-methyl-tetradecanoyl, anteiso-C15) + Diphosphate  (cytoplasm)
   Genes: CGSHI7P49H1_RS07705

77. anteisopentadecanoyl-CDPdiacylglycerolsn-glycerol-3-phosphate 3-phosphatidyltransferase, EC 2.7.8.5
   CDP-1,2-dianteisopentadecanoylglycerol (12-methyl-tetradecanoyl, anteiso-C15) + Glycerol 3-phosphate -> CMP + H+ + Phosphatidylglycerophosphate (12-methyl-tetradecanoyl, anteiso-C15)  (cytoplasm)
   Genes: CGSHI7P49H1_RS01470

78. anteisopentadecanoyl-Phosphatidylglycerophosphate phosphohydrolase, EC 3.1.3.27
   H2O + Phosphatidylglycerophosphate (12-methyl-tetradecanoyl, anteiso-C15) -> Phosphatidylglycerol (12-methyl-tetradecanoyl, anteiso-C15) + phosphate  (cytoplasm)
   Genes: CGSHI7P49H1_RS00410 or CGSHI7P49H1_RS00755

79. anteisopentadecanoyl-CDPdiacylglycerol-serine O-phosphatidyltransferase, EC 2.7.8.8
   CDP-1,2-dianteisopentadecanoylglycerol (12-methyl-tetradecanoyl, anteiso-C15) + L-serine -> CMP + H+ + Phosphatidylserine (12-methyl-tetradecanoyl, anteiso-C15)  (cytoplasm)
   Genes: CGSHI7P49H1_RS05040

80. anteisopentadecanoyl-phosphatidylserine decarboxylase, EC 4.1.1.65
   H+ + Phosphatidylserine (12-methyl-tetradecanoyl, anteiso-C15) -> CO2 + Phosphatidylethanolamine (12-methyl-tetradecanoyl, anteiso-C15)  (cytoplasm)
   Genes: CGSHI7P49H1_RS01290

81. anteisoheptadecanoyl-glycerol-3-phosphate O-acyltransferase, EC 2.3.1.15
   fa12coa,Anteiso-C17:0 CoA Anteisoheptadecanoyl-CoA + Glycerol 3-phosphate -> 1-anteisoheptadecanoyl-sn-glycerol 3-phosphate (14-methyl-hexadecanoyl, anteiso-C17) + CoA  (cytoplasm)
   Genes: CGSHI7P49H1_RS08570 or (CGSHI7P49H1_RS05855 and unknown gene)

82. anteisoheptadecanoyl-1-acylglycerol-3-phosphate O-acyltransferase, EC 2.3.1.51
   1-anteisoheptadecanoyl-sn-glycerol 3-phosphate (14-methyl-hexadecanoyl, anteiso-C17) + fa12coa,Anteiso-C17:0 CoA Anteisoheptadecanoyl-CoA -> CoA + 1,2-dianteisoheptadecanoyl-sn-glycerol 3-phosphate (14-methyl-hexadecanoyl, anteiso-C17)  (cytoplasm)
   Genes: CGSHI7P49H1_RS08645

83. anteisoheptadecanoyl-phosphatidate cytidylyltransferase, EC 2.7.7.41
   CTP + H+ + 1,2-dianteisoheptadecanoyl-sn-glycerol 3-phosphate (14-methyl-hexadecanoyl, anteiso-C17) -> CDP-1,2-dianteisoheptadecanoylglycerol (14-methyl-hexadecanoyl, anteiso-C17) + Diphosphate  (cytoplasm)
   Genes: CGSHI7P49H1_RS07705

84. anteisoheptadecanoyl-CDPdiacylglycerolsn-glycerol-3-phosphate 3-phosphatidyltransferase, EC 2.7.8.5
   CDP-1,2-dianteisoheptadecanoylglycerol (14-methyl-hexadecanoyl, anteiso-C17) + Glycerol 3-phosphate -> CMP + H+ + Phosphatidylglycerophosphate (14-methyl-hexadecanoyl, anteiso-C17)  (cytoplasm)
   Genes: CGSHI7P49H1_RS01470

85. anteisoheptadecanoyl-Phosphatidylglycerophosphate phosphohydrolase, EC 3.1.3.27
   H2O + Phosphatidylglycerophosphate (14-methyl-hexadecanoyl, anteiso-C17) -> Phosphatidylglycerol (14-methyl-hexadecanoyl, anteiso-C17) + phosphate  (cytoplasm)
   Genes: CGSHI7P49H1_RS00410 or CGSHI7P49H1_RS00755

86. anteisoheptadecanoyl-CDPdiacylglycerol-serine O-phosphatidyltransferase, EC 2.7.8.8
   CDP-1,2-dianteisoheptadecanoylglycerol (14-methyl-hexadecanoyl, anteiso-C17) + L-serine -> CMP + H+ + Phosphatidylserine (14-methyl-hexadecanoyl, anteiso-C17)  (cytoplasm)
   Genes: CGSHI7P49H1_RS05040

87. anteisoheptadecanoyl-phosphatidylserine decarboxylase, EC 4.1.1.65
   H+ + Phosphatidylserine (14-methyl-hexadecanoyl, anteiso-C17) -> CO2 + Phosphatidylethanolamine (14-methyl-hexadecanoyl, anteiso-C17)  (cytoplasm)
   Genes: CGSHI7P49H1_RS01290

88. isotetradecanoyl-glycerol-3-phosphate O-acyltransferase, EC 2.3.1.15
   Glycerol 3-phosphate + H+ + fa1coa,Iso-C14:0 CoA Isotetradecanoyl-CoA -> 1-isotetradecanoyl-sn-glycerol 3-phosphate (12-methyl-tridecanoyl, iso-C14) + CoA  (cytoplasm)
   Genes: CGSHI7P49H1_RS08570 or (CGSHI7P49H1_RS05855 and unknown gene)

89. isotetradecanoyl-1-acylglycerol-3-phosphate O-acyltransferase, EC 2.3.1.51
   1-isotetradecanoyl-sn-glycerol 3-phosphate (12-methyl-tridecanoyl, iso-C14) + fa1coa,Iso-C14:0 CoA Isotetradecanoyl-CoA -> CoA + H+ + 1,2-diisotetradecanoyl-sn-glycerol 3-phosphate (12-methyl-tridecanoyl, iso-C14)  (cytoplasm)
   Genes: CGSHI7P49H1_RS08645